SRR9275414.asm1 (Gibbons-Lab/2021_microbiome_course_data): Transport, Outer Membrane Porin
Organism: an organism or community that the file does not name
81 reactions and 2 genes.
The model file names no subsystems; reactions are grouped by the subsystem or pathway that their identifiers have in BiGG, VMH, KEGG or MetaCyc, so a group may be only a fragment of its pathway.

1. 23cAMP transport via diffusion (extracellular to periplasm)
   2',3'-Cyclic AMP [extracellular space] <=> 2',3'-Cyclic AMP [periplasm]
   MetaNetX MNXR94718

2. 23cCMP transport via diffusion (extracellular to periplasm)
   2',3'-Cyclic CMP [extracellular space] <=> 2',3'-Cyclic CMP [periplasm]
   MetaNetX MNXR94720

3. 23cGMP transport via diffusion (extracellular to periplasm)
   2',3'-Cyclic GMP [extracellular space] <=> 2',3'-Cyclic GMP [periplasm]
   MetaNetX MNXR94721

4. 23cUMP transport via diffusion (extracellular to periplasm)
   2',3'-Cyclic UMP [extracellular space] <=> 2',3'-Cyclic UMP [periplasm]
   MetaNetX MNXR94726

5. LalaDgluMdap (tripeptide) transport via diffusion (extracellular to periplasm)
   L-alanine-D-glutamate-meso-2,6-diaminoheptanedioate [extracellular space] <=> L-alanine-D-glutamate-meso-2,6-diaminoheptanedioate [periplasm]
   MetaNetX MNXR94971

6. N-Acetyl-D-glucosamine transport via diffusion (extracellular to periplasm)
   N-Acetyl-D-glucosamine [extracellular space] <=> N-Acetyl-D-glucosamine [periplasm]
   MetaNetX MNXR95252

7. L-alanine transport via diffusion (extracellular to periplasm)
   L-Alanine [extracellular space] <=> L-Alanine [periplasm]
   MetaNetX MNXR95706

8. GlcNAc-anhMurNAc transport via diffusion (extracellular to periplasm)
   N-Acetyl-D-glucosamine(anhydrous)N-Acetylmuramic acid [extracellular space] <=> N-Acetyl-D-glucosamine(anhydrous)N-Acetylmuramic acid [periplasm]
   MetaNetX MNXR95839

9. L-arabinose transport via diffusion (extracellular to periplasm)
   L-Arabinose [extracellular space] <=> L-Arabinose [periplasm]
   MetaNetX MNXR95913

10. L-arginine transport via diffusion (extracellular to periplasm)
   L-Arginine [extracellular space] <=> L-Arginine [periplasm]
   Rhea 32143, 32144; MetaNetX MNXR95951

11. L-asparagine transport via diffusion (extracellular to periplasm)
   L-Asparagine [extracellular space] <=> L-Asparagine [periplasm]
   MetaNetX MNXR96069

12. Butyrate transport via diffusion (extracellular to periplasm)
   Butyrate (n-C4:0) [extracellular space] <=> Butyrate (n-C4:0) [periplasm]
   MetaNetX MNXR96352

13. Cadmium (Cd+2) transport via diffusion (extracellular to periplasm)
   Cadmium [extracellular space] <=> Cadmium [periplasm]
   Rhea 28707, 28708; MetaNetX MNXR96499

14. Cellobiose transport transport via diffusion extracellular to periplasm
   Cellobiose [extracellular space] <=> Cellobiose [periplasm]
   MetaNetX MNXR96760

15. Chloramphenicol transport via diffusion (extracellular to periplasm)
   Chloramphenicol [extracellular space] <=> Chloramphenicol [periplasm]
   Rhea 35287, 35288; MetaNetX MNXR96808

16. CO2 transport via diffusion (extracellular to periplasm)
   CO2 [extracellular space] <=> CO2 [periplasm]
   Genes: none (spontaneous)
   MetaNetX MNXR96810

17. L-carnitine transport via diffusion (extracellular to periplasm)
   L-Carnitine [extracellular space] <=> L-Carnitine [periplasm]
   Rhea 34959, 34960; MetaNetX MNXR96906

18. DAMP transport via diffusion (extracellular to periplasm)
   DAMP [extracellular space] <=> DAMP [periplasm]
   MetaNetX MNXR97136

19. Decanoate transport via diffusion (extracellular to periplasm)
   Decanoate (n-C10:0) [extracellular space] <=> Decanoate (n-C10:0) [periplasm]
   MetaNetX MNXR97181

20. DCMP transport via diffusion (extracellular to periplasm)
   DCMP [extracellular space] <=> DCMP [periplasm]
   MetaNetX MNXR97186

21. DGMP transport via diffusion (extracellular to periplasm)
   DGMP [extracellular space] <=> DGMP [periplasm]
   MetaNetX MNXR97322

22. DIMP transport via diffusion (extracellular to periplasm)
   DIMP C10H12N4O7P [extracellular space] <=> DIMP C10H12N4O7P [periplasm]
   MetaNetX MNXR97463

23. Doxorubicin transport via diffusion (extracellular to periplasm)
   Doxorubicin [extracellular space] <=> Doxorubicin [periplasm]
   Rhea 35079, 35080; MetaNetX MNXR97760

24. DTMP transport via diffusion (extracellular to periplasm)
   DTMP [extracellular space] <=> DTMP [periplasm]
   MetaNetX MNXR97806

25. DUMP transport via diffusion (extracellular to periplasm)
   DUMP [extracellular space] <=> DUMP [periplasm]
   MetaNetX MNXR97813

26. Ethanolamine transport via diffusion (extracellular)
   Ethanolamine [extracellular space] <=> Ethanolamine [periplasm]
   Rhea 32747, 32748; MetaNetX MNXR97974

27. Iron (II) transport via diffusion (extracellular to periplasm)
   Fe2+ [extracellular space] <=> Fe2+ [periplasm]
   Genes: k79_690_9
   Rhea 28486, 28487; MetaNetX MNXR99505

28. D-fructose transport via diffusion (extracellular to periplasm)
   D-Fructose [extracellular space] <=> D-Fructose [periplasm]
   MetaNetX MNXR99663

29. L-fucose transport via diffusion (extracellular to periplasm)
   L-Fucose [extracellular space] <=> L-Fucose [periplasm]
   MetaNetX MNXR99704

30. Fusidic acid transport via diffusion (extracellular to periplasm)
   Fusidic acid [extracellular space] <=> Fusidic acid [periplasm]
   Rhea 35103, 35104; MetaNetX MNXR99717

31. Beta D-galactose transport via diffusion (extracellular to periplasm)
   Beta D-Galactose [extracellular space] <=> Beta D-Galactose [periplasm]
   MetaNetX MNXR99953

32. L-glutamine transport via diffusion (extracellular to periplasm)
   L-Glutamine [extracellular space] <=> L-Glutamine [periplasm]
   MetaNetX MNXR100259

33. L-glutamate transport via diffusion (extracellular to periplasm)
   L-Glutamate [extracellular space] <=> L-Glutamate [periplasm]
   MetaNetX MNXR100301

34. Glycerol-2-phosphate transport via diffusion (extracellular to periplasm)
   Glycerol 2-phosphate [extracellular space] <=> Glycerol 2-phosphate [periplasm]
   MetaNetX MNXR100319

35. Glutathione transport via diffusion (extracellular to periplasm)
   Reduced glutathione [extracellular space] <=> Reduced glutathione [periplasm]
   MetaNetX MNXR100449

36. H2O transport via diffusion (extracellular to periplasm)
   H2O [extracellular space] <=> H2O [periplasm]
   Genes: none (spontaneous)
   Rhea 29667, 29668; MetaNetX MNXR98641

37. H2s transport via diffusion (extracellular to periplasm)
   Hydrogen sulfide [extracellular space] <=> Hydrogen sulfide [periplasm]
   MetaNetX MNXR100494

38. L-histidine transport via diffusion (extracellular to periplasm)
   L-Histidine [extracellular space] <=> L-Histidine [periplasm]
   MetaNetX MNXR100649

39. Hexanoate transport via diffusion (extracellular to periplasm)
   Hexanoate (n-C6:0) [extracellular space] <=> Hexanoate (n-C6:0) [periplasm]
   MetaNetX MNXR100750

40. L-isoleucine transport via diffusion (extracellular to periplasm)
   L-Isoleucine [extracellular space] <=> L-Isoleucine [periplasm]
   MetaNetX MNXR100824

41. Indole transport via diffusion (extracellular to periplasm)
   Indole [extracellular space] <=> Indole [periplasm]
   MetaNetX MNXR100836

42. L-alanyl-D-glutamate transport via diffusion (extracellular to periplasm)
   L-alanine-D-glutamate [extracellular space] <=> L-alanine-D-glutamate [periplasm]
   Rhea 35127, 35128; MetaNetX MNXR101003

43. L-alanyl-L-glutamate transport via diffusion (extracellular to periplasm)
   L-alanine-L-glutamate [extracellular space] <=> L-alanine-L-glutamate [periplasm]
   Rhea 35135, 35136; MetaNetX MNXR101005

44. Lactose transport via diffusion (extracellular to periplasm)
   Lactose [extracellular space] <=> Lactose [periplasm]
   MetaNetX MNXR101027

45. L-leucine transport via diffusion (extracellular to periplasm)
   L-Leucine [extracellular space] <=> L-Leucine [periplasm]
   MetaNetX MNXR101057

46. L-Lyxose transport via diffusion (extracellular to periplasm)
   L-Lyxose [extracellular space] <=> L-Lyxose [periplasm]
   MetaNetX MNXR101272

47. 2-O-alpha-mannosyl-D-glycerate transport via diffusion (extracellular to periplasm)
   2(alpha-D-Mannosyl)-D-glycerate [extracellular space] <=> 2(alpha-D-Mannosyl)-D-glycerate [periplasm]
   MetaNetX MNXR101395

48. D-mannose transport via diffusion (extracellular to periplasm)
   D-Mannose [extracellular space] <=> D-Mannose [periplasm]
   MetaNetX MNXR101402

49. Methanol transport via diffusion (extracellular to periplasm)
   Methanol [extracellular space] <=> Methanol [periplasm]
   Genes: none (spontaneous)
   Rhea 34871, 34872; MetaNetX MNXR101464

50. L-methionine transport via diffusion (extracellular to periplasm)
   L-Methionine [extracellular space] <=> L-Methionine [periplasm]
   MetaNetX MNXR101493

51. Magnesium (Mg+2) transport via diffusion (extracellular to periplasm)
   Magnesium [extracellular space] <=> Magnesium [periplasm]
   Rhea 29827, 29828; MetaNetX MNXR101507

52. Ammonia transport via diffusion (extracellular to periplasm)
   Ammonium [extracellular space] <=> Ammonium [periplasm]
   Genes: none (spontaneous)
   Rhea 28747, 28748; MetaNetX MNXR101950

53. Nitrite transport via diffusion (extracellular to periplasm)
   Nitrite [extracellular space] <=> Nitrite [periplasm]
   Rhea 28983, 28984; MetaNetX MNXR101912

54. Nitrate transport via diffusion (extracellular to periplasm)
   Nitrate [extracellular space] <=> Nitrate [periplasm]
   Rhea 34923, 34924; MetaNetX MNXR101992

55. Oxygen transport via diffusion (extracellular to periplasm)
   O2 [extracellular space] <=> O2 [periplasm]
   Genes: none (spontaneous)
   MetaNetX MNXR102090

56. Octanoate transport via diffusion (extracellular to periplasm)
   Octanoate (n-C8:0) [extracellular space] <=> Octanoate (n-C8:0) [periplasm]
   Rhea 29759, 29760; MetaNetX MNXR99126

57. Ornithine transport via diffusion (extracellular to periplasm)
   Ornithine [extracellular space] <=> Ornithine [periplasm]
   MetaNetX MNXR102223

58. Phenethylacetaldehyde transport via diffusion (extracellular to periplasm)
   Phenylacetaldehyde [extracellular space] <=> Phenylacetaldehyde [periplasm]
   MetaNetX MNXR102312

59. Phenethylamine transport via diffusion (extracellular to periplasm)
   Phenethylamine [extracellular space] <=> Phenethylamine [periplasm]
   Rhea 29743, 29744; MetaNetX MNXR102462

60. Phosphonate transport via diffusion (extracellular to periplasm)
   Phosphonate [extracellular space] <=> Phosphonate [periplasm]
   MetaNetX MNXR103151

61. L-Prolinylglycine transport via diffusion (extracellular to periplasm)
   L-Prolinylglycine [extracellular space] <=> L-Prolinylglycine [periplasm]
   MetaNetX MNXR103191

62. L-proline transport via diffusion (extracellular to periplasm)
   L-Proline [extracellular space] <=> L-Proline [periplasm]
   MetaNetX MNXR103213

63. Phospho-L-serine transport via diffusion (extracellular to periplasm)
   O-Phospho-L-serine [extracellular space] <=> O-Phospho-L-serine [periplasm]
   MetaNetX MNXR103246

64. Putrescine transport via diffusion (extracellular to periplasm)
   Putrescine [extracellular space] <=> Putrescine [periplasm]
   MetaNetX MNXR103339

65. Ribose 5-phosphate transport via diffusion (extracellular to periplasm)
   Alpha-D-Ribose 5-phosphate [extracellular space] <=> Alpha-D-Ribose 5-phosphate [periplasm]
   MetaNetX MNXR103411

66. L-rhamnose transport via diffusion (extracellular to periplasm)
   L-Rhamnose [extracellular space] <=> L-Rhamnose [periplasm]
   Rhea 34995, 34996; MetaNetX MNXR104042

67. Salmochelin SX via diffusion extracellular to periplasm
   Salmochelin-SX [extracellular space] <=> Salmochelin-SX [periplasm]
   MetaNetX MNXR104262

68. Selenate transport via diffusion (extracellular to periplasm)
   Selenate [extracellular space] <=> Selenate [periplasm]
   Rhea 34887, 34888; MetaNetX MNXR104327

69. Selenite transport via diffusion (extracellular to periplasm)
   Selenite [extracellular space] <=> Selenite [periplasm]
   Rhea 34891, 34892; MetaNetX MNXR104325

70. Sulfite transport via diffusion (extracellular to periplasm)
   Sulfite [extracellular space] <=> Sulfite [periplasm]
   MetaNetX MNXR104460

71. Sulfate transport via diffusion (extracellular to periplasm)
   Sulfate [extracellular space] <=> Sulfate [periplasm]
   Genes: k79_222_46
   Rhea 34983, 34984; MetaNetX MNXR104469

72. Spermidine transport via diffusion (extracellular to periplasm)
   Spermidine [extracellular space] <=> Spermidine [periplasm]
   Rhea 35039, 35040; MetaNetX MNXR104495

73. Sucrose transport transport via diffusion (extracellular to periplasm)
   Sucrose [extracellular space] <=> Sucrose [periplasm]
   MetaNetX MNXR104641

74. Phospho-L-threonine transport via diffusion (extracellular to periplasm)
   L-Threonine O-3-phosphate [extracellular space] <=> L-Threonine O-3-phosphate [periplasm]
   MetaNetX MNXR104845

75. Trehalose transport via diffusion (extracellular to periplasm)
   Trehalose [extracellular space] <=> Trehalose [periplasm]
   Rhea 17629, 17630; MetaNetX MNXR104933

76. Thiosulfate transport via diffusion (extracellular to periplasm)
   Thiosulfate [extracellular space] <=> Thiosulfate [periplasm]
   Rhea 32807, 32808; MetaNetX MNXR104966

77. Tetracycline transport via diffusion (extracellular to periplasm)
   Tetracycline [extracellular space] <=> Tetracycline [periplasm]
   Rhea 35239, 35240; MetaNetX MNXR104976

78. UDPglucose transport via diffusion (extracellular to periplasm)
   UDPglucose [extracellular space] <=> UDPglucose [periplasm]
   MetaNetX MNXR143086

79. L-valine transport via diffusion (extracellular to periplasm)
   L-Valine [extracellular space] <=> L-Valine [periplasm]
   Rhea 29703, 29704; MetaNetX MNXR105190

80. XMP transport via diffusion (extracellular to periplasm)
   Xanthosine 5'-phosphate [extracellular space] <=> Xanthosine 5'-phosphate [periplasm]
   MetaNetX MNXR105231

81. D-xylose transport via diffusion (extracellular to periplasm)
   D-Xylose [extracellular space] <=> D-Xylose [periplasm]
   MetaNetX MNXR105270